Pyruvate metabolism in Clostridioides difficile 630
Subsystem of Clostridioides difficile 630_GCF_000009205.2.seed (wupeng1998/PEAR), a genome-scale metabolic model of Clostridioides difficile 630. It holds 6 reactions and 8 genes.
The model file names no subsystems; reactions are grouped by the subsystem or pathway that their identifiers have in BiGG, VMH, KEGG or MetaCyc, so a group may be only a fragment of its pathway.

1. (R)-Lactate:NAD+ oxidoreductase (rxn00500_c0), EC 1.1.1.28
   NAD + D-Lactate ⇌ NADH + Pyruvate + H+  (cytosol)
   Genes: KNZ77_RS02405 [WP_003431407.1]

2. ATP:pyruvate,water phosphotransferase (rxn00147_c0), EC 2.7.9.2
   H2O + ATP + Pyruvate → Phosphate + AMP + Phosphoenolpyruvate + 3 H+  (cytosol)
   Genes: KNZ77_RS03200 [WP_011860863.1]

3. ATP:pyruvate,phosphate phosphotransferase (rxn00151_c0), EC 2.7.9.1
   ATP + Phosphate + Pyruvate → PPi + AMP + Phosphoenolpyruvate + 2 H+  (cytosol)
   Genes: WP_011861547.1

4. (S)-Malate:NADP+ oxidoreductase(oxaloacetate-decarboxylating) (rxn00161_c0), EC 1.1.1.40
   NADP + L-Malate → NADPH + CO2 + Pyruvate  (cytosol)
   Genes: KNZ77_RS04970 [WP_016728698.1]

5. Acetyl-CoA:formate C-acetyltransferase (rxn00157_c0), EC 2.3.1.54
   Acetyl-CoA + Formate → CoA + Pyruvate  (cytosol)
   Genes: KNZ77_RS05445 [WP_003438022.1] or WP_003437454.1 or WP_009903701.1

6. (R)-S-Lactoylglutathione methylglyoxal-lyase (isomerizing) (rxn01834_c0), EC 4.4.1.5
   (R)-S-Lactoylglutathione ⇌ GSH + 2-Oxopropanal  (cytosol)
   Genes: KNZ77_RS05530 [WP_003419037.1]